UMP biosynthesis I in Streptococcus sp. C150
Subsystem of Generated by homology with MetaCyc database (JunGeng/Microbiota-D3), a genome-scale metabolic model of Streptococcus sp. C150. It holds 5 reactions and 6 genes.

- (S)-dihydroorotate + H2O <=> N-carbamoyl-L-aspartate + H+ in the system. dihydroorotase;dihydrooratase (EC 3.5.2.3), encoded by WP_008534580.1. Rhea 24299; KEGG R01993.
- carbamoyl phosphate + L-aspartate <=> N-carbamoyl-L-aspartate + H+ + phosphate in the system. aspartate carbamoyltransferase;aspartate transcarbamylase (EC 2.1.3.2), encoded by WP_008534002.1. Rhea 20016; KEGG R01397.
- 2 ATP + L-glutamine + hydrogencarbonate + H2O => 2 ADP + carbamoyl phosphate + L-glutamate + 2 H+ + phosphate in the system. carbamoyl phosphate synthase;carbamoyl-phosphate synthetase;carbamoyl phosphate synthetase;glutamine-dependent carbamoyl-phosphate synthase;carbamoyl-phosphate synthase (glutamine-hydrolysing) (EC 6.3.5.5), encoded by WP_002889463.1 or WP_008534004.1. Rhea 18634; KEGG R00575.
- orotidine 5'-phosphate + H+ => CO2 + UMP in the system. orotidine-5'-phosphate decarboxylase;orotidine 5'-phosphate decarboxylase (EC 4.1.1.23), encoded by WP_008534667.1. Rhea 11597; KEGG R00965.
- orotidine 5'-phosphate + diphosphate <=> orotate + 5-phospho-alpha-D-ribose 1-diphosphate in the system. orotate phosphoribosyltransferase (EC 2.4.2.10), encoded by WP_002888403.1. Rhea 10383; KEGG R01870.